One subsystem of EMBL GEMs Staphylococcus cohnii subsp cohnii 532, a genome-scale metabolic model of Staphylococcus cohnii subsp cohnii 532: 14 reactions and 16 genes.
The model file names no subsystems; reactions are grouped by the subsystem or pathway that their identifiers have in BiGG, VMH, KEGG or MetaCyc, so a group may be only a fragment of its pathway.

reaction | equation | compartment | EC | gene rule | PMID
Aspartate kinase | L-Aspartate + ATP <=> 4-Phospho-L-aspartate + ADP | cytosol | 2.7.2.4 | WP_046208298.1 or WP_046208578.1 | -
Aspartate-semialdehyde dehydrogenase | L-Aspartate 4-semialdehyde + NADP+ + Phosphate <=> 4-Phospho-L-aspartate + H+ + NADPH | cytosol | 1.2.1.11 | WP_046208297.1 | -
L-allo-threonine dehydrogenase | L-Allo-threonine + NADP+ <=> L-2-Amino-3-oxobutanoate + H+ + NADPH | cytosol | 1.1.1.381 | DYB52_RS02420 [WP_019470085_1] | -
Homoserine dehydrogenase (NADPH) | L-Homoserine + NADP+ <=> L-Aspartate 4-semialdehyde + H+ + NADPH | cytosol | 1.1.1.3 | WP_046208577.1 | -
Dihydrodipicolinate synthase | L-Aspartate 4-semialdehyde + Pyruvate => 2,3-Dihydrodipicolinate + H+ + 2 H2O | cytosol | - | WP_046208296.1 | -
Dihydrodipicolinate reductase (NADPH) | 2,3-Dihydrodipicolinate + H+ + NADPH => NADP+ + 2,3,4,5-Tetrahydrodipicolinate | cytosol | 1.3.1.26 | WP_046208295.1 | -
Tetrahydrodipicolinate succinylase | H2O + Succinyl-CoA + 2,3,4,5-Tetrahydrodipicolinate => CoA + N-Succinyl-2-L-amino-6-oxoheptanedioate | cytosol | 2.3.1.117 | WP_046208294.1 | -
Succinyldiaminopimelate transaminase | 2-Oxoglutarate + N-Succinyl-LL-2,6-diaminoheptanedioate <=> L-Glutamate + N-Succinyl-2-L-amino-6-oxoheptanedioate | cytosol | 2.6.1.17 | WP_046206717.1 or WP_046207356.1 | -
Homoserine kinase | ATP + L-Homoserine => ADP + H+ + O-Phospho-L-homoserine | cytosol | 2.7.1.39 | WP_046208575.1 | -
Threonine synthase | H2O + O-Phospho-L-homoserine => Phosphate + L-Threonine | cytosol | 4.2.3.1 | WP_046208576.1 | -
Succinyl-diaminopimelate desuccinylase | H2O + N-Succinyl-LL-2,6-diaminoheptanedioate => LL-2,6-Diaminoheptanedioate + Succinate | cytosol | 3.5.1.18 | WP_046206645.1 or WP_046208345.1 | -
Diaminopimelate epimerase | LL-2,6-Diaminoheptanedioate <=> Meso-2,6-Diaminoheptanedioate | cytosol | 5.1.1.7 | - | -
Diaminopimelate decarboxylase | Meso-2,6-Diaminoheptanedioate + H+ => CO2 + L-Lysine | cytosol | 4.1.1.20 | WP_046208291.1 | -
Lysine decarboxylase | H+ + L-Lysine => 1,5-Diaminopentane + CO2 | cytosol | 4.1.1.18 | WP_046206573.1 | -

Subsystem: Threonine and Lysine Metabolism